Pyrimidine catabolism in Streptococcus pneumoniae GA43257
Subsystem of AGORA2 Streptococcus pneumoniae GA43257, a genome-scale metabolic model of Streptococcus pneumoniae GA43257, version 2.01. It holds 7 reactions and 7 genes.

1. DCMP Deaminase, EC 3.5.4.12
   dCMP + H2O + H+ <-> dUMP + Ammonium  (cytosol)
   Genes: CN15_RS08710

2. Deoxycytidine Deaminase, EC 3.5.4.5
   Deoxycytidine + H2O + H+ -> Deoxyuridine + Ammonium  (cytosol)
   Genes: CN15_RS08250

3. NAD dependent dihydoorotic acid dehydrogenase
   (S)-dihydroorotate + NAD+ -> H+ + NADH + Orotate  (cytosol)
   Genes: 760816.3.900_11.peg or 760816.3.901_10.peg

4. DUTP Diphosphatase, EC 3.6.1.-, 3.6.1.23, 3.6.1.9
   dUTP + H2O -> dUMP + H+ + Diphosphate  (cytosol)
   Genes: CN15_RS03480

5. Cytidine Deaminase, EC 3.5.4.5
   Cytidine + H2O + H+ -> Ammonium + Uridine  (cytosol)
   Genes: CN15_RS08250

6. Pyrimidine-Nucleoside Phosphorylase (Uracil), EC 2.4.2.2, 2.4.2.3
   phosphate + Uridine <-> alpha-D-Ribose 1-phosphate + uracil  (cytosol)
   Genes: CN15_RS08260 or CN15_RS03740

7. pyrimidine nucleoside phosphorylase cytosine, EC 2.4.2.2
   cytosine + alpha-D-Ribose 1-phosphate <-> Cytidine + phosphate  (cytosol)
   Genes: CN15_RS08260

Genes: CN15_RS08250, CN15_RS08710, 760816.3.900_11.peg, 760816.3.901_10.peg, CN15_RS03480, CN15_RS08260, CN15_RS03740